One subsystem of Path2Models BMID000000142057, a genome-scale metabolic model of Propionibacterium acnes 6609: 2 reactions and 1 gene.
The model assigns no subsystems; reactions are grouped by the KEGG pathway of their KEGG reaction, so a group may be only a fragment of its pathway. Arrows are two-way because the pipeline did not curate directions.

reaction | equation | compartment | EC | gene rule | PMID
trans-2-Methyl-5-isopropylhexa-2,5-dienoyl-CoA hydro-lyase | 3-Hydroxy-2,6-dimethyl-5-methylene-heptanoyl-CoA <-> trans-2-Methyl-5-isopropylhexa-2,5-dienoyl-CoA + H2O | intracellular | 4.2.1.17 | TIB1ST10_09690 | -
cis-2-Methyl-5-isopropylhexa-2,5-dienoyl-CoA hydro-lyase | 3-Hydroxy-2,6-dimethyl-5-methylene-heptanoyl-CoA <-> cis-2-Methyl-5-isopropylhexa-2,5-dienoyl-CoA + H2O | intracellular | 4.2.1.17 | TIB1ST10_09690 | -

Subsystem: Limonene and pinene degradation